Cysteine Metabolism in an organism or community that the file does not name
Subsystem of SRR9205810.asm1 (Gibbons-Lab/2021_microbiome_course_data), a genome-scale metabolic model of an organism or community that the file does not name. It holds 15 reactions and 16 genes.
The model file names no subsystems; reactions are grouped by the subsystem or pathway that their identifiers have in BiGG, VMH, KEGG or MetaCyc, so a group may be only a fragment of its pathway.

1. 3-sulfino-alanine transaminase (irreversible), EC 2.6.1.1
   3-Sulfino-L-alanine + 2-Oxoglutarate + H+ <-> 3-Sulfinopyruvate + L-Glutamate  (cytosol)
   Genes: k141_2_124 or k141_47_24

2. Adenylyl-sulfate kinase, EC 2.7.1.25
   Adenosine 5'-phosphosulfate + ATP -> ADP + H+ + 3'-Phosphoadenylyl sulfate  (cytosol)

3. Phosphoadenylyl-sulfate reductase (thioredoxin), EC 1.8.4.8
   3'-Phosphoadenylyl sulfate + Reduced thioredoxin -> 2 H+ + Adenosine 3',5'-bisphosphate + Sulfite + Oxidized thioredoxin  (cytosol)
   Genes: k141_41_36 or k141_58_14 or k141_67_72

4. 3',5'-bisphosphate nucleotidase, EC 3.1.3.7, 3.1.3.97
   H2O + Adenosine 3',5'-bisphosphate -> AMP + Phosphate  (cytosol)
   Genes: k141_13_121 or k141_13_34

5. Sulfite reductase (NADPH2), EC 1.8.1.2
   5 H+ + 3 NADPH + Sulfite -> 3 H2O + Hydrogen sulfide + 3 NADP+  (cytosol)
   Genes: k141_13_28

6. Cysteine synthase, EC 2.5.1.47, 2.5.1.65
   O-Acetyl-L-serine + Hydrogen sulfide -> Acetate + L-Cysteine + H+  (cytosol)
   Genes: k141_2_90 or k141_41_125

7. Cysteine Desulfhydrase, EC 4.4.1.1, 4.4.1.28, 4.4.1.8
   L-Cysteine + H2O -> Hydrogen sulfide + Ammonium + Pyruvate  (cytosol)
   Genes: k141_41_125 or k141_47_24 or k141_75_5

8. Cysteine synthase, EC 2.5.1.47, 2.5.1.65
   O-Acetyl-L-serine + Hydrogen sulfide -> Acetate + L-Cysteine + H+  (cytosol)
   Genes: k141_2_90

9. Cysteine transaminase, EC 2.6.1.1, 2.6.1.3
   2-Oxoglutarate + L-Cysteine -> L-Glutamate + Mercaptopyruvate  (cytosol)
   Genes: k141_2_124 or k141_47_24

10. Alanyl aminopeptidase (cys-gly), EC 3.4.11.1, 3.4.11.2, 3.4.11.23, 3.4.13.-, 3.4.13.18
   Cys Gly + H2O -> L-Cysteine + Glycine  (cytosol)
   Genes: k141_33_110 or k141_56_13 or k141_58_8 or k141_61_199

11. ASPA2
   3-Sulfino-L-alanine + 2-Oxoglutarate + H+ -> 3-Sulfinopyruvate + L-Glutamate  (cytosol)

12. Serine O-acetyltransferase, EC 2.3.1.30
   Acetyl-CoA + L-Serine <-> O-Acetyl-L-serine + CoA  (cytosol)
   Genes: k141_29_7

13. Cysteine synthase  Thiosulfate, EC 2.5.1.47, 2.5.1.49, 4.2.99.8
   O-Acetyl-L-serine + Reduced thioredoxin + Thiosulfate -> Acetate + L-Cysteine + H+ + Sulfite + Oxidized thioredoxin  (cytosol)
   Genes: k141_2_90 or k141_41_125

14. O-acetyl-L-serine sulfhydrylase, EC 2.5.1.47
   O-Acetyl-L-serine + Thiosulfate -> Acetate + S-Sulfo-L-cysteine  (cytosol)
   Genes: k141_2_90

15. S-sulfo-L-cysteine sulfite lyase
   2 Reduced glutathione + S-Sulfo-L-cysteine -> L-Cysteine + Oxidized glutathione + H+ + Sulfite  (cytosol)